Microbial metabolism in diverse environments - Acinetobacter sp. LF10
KEGG pathway aclf01120
Organism: Acinetobacter sp. LF10 (Prokaryotes > Bacteria > other Gammaproteobacteria > Acinetobacter)
The steps and any description are KEGG's general ones. This genome's genes are matched to them by orthology.
Only part of this genome's gene assignments is listed here.
Class: Pathway map

Pentose phosphate pathway, non-oxidative phase, fructose-6P => ribose-5P (module M00007, complete in this genome)
Step 1: D-Fructose 6-phosphate + D-Glyceraldehyde 3-phosphate <=> D-Erythrose 4-phosphate + D-Xylulose 5-phosphate (R01067, EC 2.2.1.1). Catalysed by transketolase: tkt (ACN19N_07195).
Step 2: D-Erythrose 4-phosphate + D-Fructose 6-phosphate <=> Sedoheptulose 7-phosphate + D-Glyceraldehyde 3-phosphate. Sedoheptulose 7-phosphate + D-Glyceraldehyde 3-phosphate <=> D-Erythrose 4-phosphate + D-Fructose 6-phosphate (R08575, EC 2.2.1.2). Catalysed by transaldolase: tal (ACN19N_09655).
Step 3: Sedoheptulose 7-phosphate + D-Glyceraldehyde 3-phosphate <=> D-Ribose 5-phosphate + D-Xylulose 5-phosphate (R01641, EC 2.2.1.1). Catalysed by transketolase: tkt.
Step 4: D-Xylulose 5-phosphate <=> D-Ribulose 5-phosphate. Reaction R01529.
Step 5: D-Ribulose 5-phosphate <=> D-Ribose 5-phosphate. D-Ribose 5-phosphate <=> D-Ribulose 5-phosphate (R01056, EC 5.3.1.6). Catalysed by ribose 5-phosphate isomerase A: rpiA (ACN19N_07775).

Reductive pentose phosphate cycle (Calvin cycle) (module M00165, partly present)
Step 1: CO2 + D-Ribulose 1,5-bisphosphate <=> 3-Phospho-D-glycerate. Reaction R00024.
Step 2: 3-Phospho-D-glycerate <=> 3-Phospho-D-glyceroyl phosphate. Reaction R01512.
Step 3: 3-Phospho-D-glyceroyl phosphate <=> D-Glyceraldehyde 3-phosphate. D-Glyceraldehyde 3-phosphate + Orthophosphate + NAD+ <=> 3-Phospho-D-glyceroyl phosphate + NADH + H+ (R01061, EC 1.2.1.12). Catalysed by glyceraldehyde 3-phosphate dehydrogenase (phosphorylating): ACN19N_09965.
Step 4: D-Glyceraldehyde 3-phosphate <=> Glycerone phosphate (R01015, EC 5.3.1.1). Catalysed by triosephosphate isomerase (TIM): tpiA (ACN19N_14025).
Step 5: D-Glyceraldehyde 3-phosphate + Glycerone phosphate <=> D-Fructose 1,6-bisphosphate. Reaction R01068.
Step 6: D-Fructose 1,6-bisphosphate <=> D-Fructose 6-phosphate. D-Fructose 1,6-bisphosphate + H2O <=> D-Fructose 6-phosphate + Orthophosphate (R00762, EC 3.1.3.11). Catalysed by fructose-1,6-bisphosphatase I: ACN19N_10520.
Step 7: D-Fructose 6-phosphate + D-Glyceraldehyde 3-phosphate <=> D-Erythrose 4-phosphate + D-Xylulose 5-phosphate. Reaction R01067 (tkt), as in step 1 of module M00007.
Step 8: D-Erythrose 4-phosphate + Glycerone phosphate <=> Sedoheptulose 1,7-bisphosphate. Reaction R01829.
Step 9: From the product of step 7: D-Erythrose 4-phosphate + D-Fructose 6-phosphate <=> Sedoheptulose 7-phosphate + D-Glyceraldehyde 3-phosphate. Reaction R08575 (tal), as in step 2 of module M00007.
Step 10: From the product of step 8: Sedoheptulose 1,7-bisphosphate <=> Sedoheptulose 7-phosphate. Reaction R01845.
Step 11: Sedoheptulose 7-phosphate + D-Glyceraldehyde 3-phosphate <=> D-Ribose 5-phosphate + D-Xylulose 5-phosphate. Reaction R01641 (tkt), as in step 3 of module M00007.
Step 12: D-Ribose 5-phosphate <=> D-Ribulose 5-phosphate. Reaction R01056 (rpiA), as in step 5 of module M00007.
Step 13: From the product of step 11: D-Xylulose 5-phosphate <=> D-Ribulose 5-phosphate. Reaction R01529.
Step 14: D-Ribulose 5-phosphate <=> D-Ribulose 1,5-bisphosphate. Reaction R01523.

Further reactions
* Acetyl-CoA <=> Malonyl-CoA. ATP + Acetyl-CoA + HCO3- <=> ADP + Orthophosphate + Malonyl-CoA (R00742, EC 6.4.1.2). Catalysed by acetyl-CoA carboxylase, biotin carboxylase subunit: accC (ACN19N_08670); acetyl-CoA carboxylase carboxyl transferase subunit beta: accD (ACN19N_12380); acetyl-CoA carboxylase biotin carboxyl carrier protein: accB (ACN19N_08665).
* 3-Hydroxypropionyl-CoA <=> Propenoyl-CoA. 3-Hydroxypropionyl-CoA <=> Propenoyl-CoA + H2O (R03045, EC 4.2.1.17). Catalysed by 3-hydroxyacyl-CoA dehydrogenase / enoyl-CoA hydratase / 3-hydroxybutyryl-CoA epimerase / enoyl-CoA isomerase: fadB (ACN19N_14135).
* Succinate <=> Fumarate. Quinone + Succinate <=> Hydroquinone + Fumarate (R02164, EC 1.3.5.1). Catalysed by succinate dehydrogenase flavoprotein subunit: sdhA (ACN19N_11360); succinate dehydrogenase membrane anchor subunit: sdhD (ACN19N_11365).
* Fumarate <=> (S)-Malate. (S)-Malate <=> Fumarate + H2O (R01082, EC 4.2.1.2). Catalysed by fumarate hydratase, class II: fumC (ACN19N_08545).
* Crotonoyl-CoA <=> (S)-3-Hydroxybutanoyl-CoA. (S)-3-Hydroxybutanoyl-CoA <=> Crotonoyl-CoA + H2O (R03026, EC 4.2.1.17). Catalysed by 3-hydroxyacyl-CoA dehydrogenase / enoyl-CoA hydratase / 3-hydroxybutyryl-CoA epimerase / enoyl-CoA isomerase: fadB.
* (S)-3-Hydroxybutanoyl-CoA <=> Acetoacetyl-CoA. (S)-3-Hydroxybutanoyl-CoA + NAD+ <=> Acetoacetyl-CoA + NADH + H+ (R01975, EC 1.1.1.35). Catalysed by 3-hydroxyacyl-CoA dehydrogenase / enoyl-CoA hydratase / 3-hydroxybutyryl-CoA epimerase / enoyl-CoA isomerase: fadB.
* Acetoacetyl-CoA <=> Acetyl-CoA. 2 Acetyl-CoA <=> CoA + Acetoacetyl-CoA (R00238, EC 2.3.1.16). Catalysed by acetyl-CoA acyltransferase: fadA (ACN19N_14140).
* Phosphoenolpyruvate <=> Oxaloacetate. Orthophosphate + Oxaloacetate <=> H2O + Phosphoenolpyruvate + CO2 (R00345, EC 4.1.1.31). Catalysed by phosphoenolpyruvate carboxylase: ppc (ACN19N_00165).
* Succinate <=> Succinyl-CoA. ATP + Succinate + CoA <=> ADP + Orthophosphate + Succinyl-CoA (R00405, EC 6.2.1.5). Catalysed by succinyl-CoA synthetase alpha subunit: sucD (ACN19N_11330); succinyl-CoA synthetase beta subunit: sucC (ACN19N_11335).
* Oxaloacetate + Acetyl-CoA <=> Citrate. Citrate + CoA <=> Acetyl-CoA + H2O + Oxaloacetate (R00351, EC 2.3.3.1, 2.3.3.5). Catalysed by citrate synthase: gltA (ACN19N_11375); 2-methylcitrate synthase: prpC (ACN19N_15175).
* 2-Oxoglutarate <=> L-Glutamate. L-Glutamate + NADP+ + H2O <=> 2-Oxoglutarate + Ammonia + NADPH + H+ (R00248, EC 1.4.1.13). Catalysed by glutamate synthase (NADPH) large chain: gltB (ACN19N_01390); glutamate synthase (NADPH) small chain: ACN19N_01395.
* Glycine <=> L-Serine. 5,10-Methylenetetrahydrofolate + Glycine + H2O <=> Tetrahydrofolate + L-Serine (R00945, EC 2.1.2.1). Catalysed by glycine hydroxymethyltransferase: glyA (ACN19N_07060).
* 5-Carboxy-2-pentenoyl-CoA <=> (3S)-3-Hydroxyadipyl-CoA. 5-Carboxy-2-pentenoyl-CoA + H2O <=> (3S)-3-Hydroxyadipyl-CoA (R06942, EC 4.2.1.17). Catalysed by 3-hydroxyacyl-CoA dehydrogenase / enoyl-CoA hydratase / 3-hydroxybutyryl-CoA epimerase / enoyl-CoA isomerase: fadB.
* (3S)-3-Hydroxyadipyl-CoA <=> 3-Oxoadipyl-CoA. (3S)-3-Hydroxyadipyl-CoA + NAD+ <=> 3-Oxoadipyl-CoA + NADH + H+ (R06941, EC 1.1.1.35). Catalysed by 3-hydroxyacyl-CoA dehydrogenase / enoyl-CoA hydratase / 3-hydroxybutyryl-CoA epimerase / enoyl-CoA isomerase: fadB.
* 3-Oxoadipyl-CoA <=> Succinyl-CoA. Succinyl-CoA + Acetyl-CoA <=> CoA + 3-Oxoadipyl-CoA (R00829, EC 2.3.1.16). Catalysed by acetyl-CoA acyltransferase: fadA.
* Acetyl phosphate <=> Acetyl-CoA. Acetyl-CoA + Orthophosphate <=> CoA + Acetyl phosphate (R00230, EC 2.3.1.8). Catalysed by phosphate acetyltransferase: pta (ACN19N_02310).
* Acetate <=> Acetyl-CoA. ATP + Acetate + CoA <=> AMP + Diphosphate + Acetyl-CoA (R00235, EC 6.2.1.1). Catalysed by acetyl-CoA synthetase: acs (ACN19N_00795).
* 10-Formyltetrahydrofolate <=> 5,10-Methenyltetrahydrofolate. 5,10-Methenyltetrahydrofolate + H2O <=> 10-Formyltetrahydrofolate + H+ (R01655, EC 3.5.4.9). Catalysed by methylenetetrahydrofolate dehydrogenase (NADP+) / methenyltetrahydrofolate cyclohydrolase: folD (ACN19N_04140).
* 5,10-Methenyltetrahydrofolate <=> 5,10-Methylenetetrahydrofolate. 5,10-Methylenetetrahydrofolate + NADP+ <=> 5,10-Methenyltetrahydrofolate + NADPH (R01220, EC 1.5.1.5). Catalysed by methylenetetrahydrofolate dehydrogenase (NADP+) / methenyltetrahydrofolate cyclohydrolase: folD.
* 5,10-Methylenetetrahydrofolate <=> 5-Methyltetrahydrofolate. 5-Methyltetrahydrofolate + NAD+ <=> 5,10-Methylenetetrahydrofolate + NADH + H+ (R07168, EC 1.5.1.54). Catalysed by methylenetetrahydrofolate reductase (NADH): metF (ACN19N_10145).
* 4-Phospho-L-aspartate <=> L-Aspartate 4-semialdehyde. L-Aspartate 4-semialdehyde + Orthophosphate + NADP+ <=> 4-Phospho-L-aspartate + NADPH + H+ (R02291, EC 1.2.1.11). Catalysed by aspartate-semialdehyde dehydrogenase: asd (ACN19N_13480).
* Sulfate <=> Adenylyl sulfate. ATP + Sulfate <=> Diphosphate + Adenylyl sulfate (R00529, EC 2.7.7.4). Catalysed by sulfate adenylyltransferase subunit 2: cysD (ACN19N_05190).
* 3-(Methylthio)propanoyl-CoA <=> 3-(Methylthio)acryloyl-CoA. 3-(Methylthio)propanoyl-CoA + Acceptor <=> 3-(Methylthio)acryloyl-CoA + Reduced acceptor (R11130, EC 1.3.99.41). Catalysed by 3-(methylsulfanyl)propanoyl-CoA dehydrogenase: ACN19N_12480.
* Nitrite <=> Ammonia. Ammonia + 3 NAD+ + 2 H2O <=> Nitrite + 3 NADH + 3 H+ (R00787, EC 1.7.1.4). Catalysed by nitrite reductase [NAD(P)H] large subunit: nirD (ACN19N_08635).
* Nitrite <=> Ammonia. Ammonia + 3 NADP+ + 2 H2O <=> Nitrite + 3 NADPH + 3 H+ (R00789, EC 1.7.1.4). Catalysed by nitrite reductase [NAD(P)H] large subunit: nirD.
* 2-Methylcitrate <=> 2-Methyl-trans-aconitate. 2-Methylcitrate <=> 2-Methyl-trans-aconitate + H2O (R11263, EC 4.2.1.117). Catalysed by 2-methylcitrate dehydratase (2-methyl-trans-aconitate forming): acnD (ACN19N_15170).
* 2-Methyl-trans-aconitate <=> (Z)-But-2-ene-1,2,3-tricarboxylate (R11264, EC 5.3.3.-). Catalysed by 2-methylaconitate isomerase: prpF (ACN19N_11665).
* Pyruvate <=> Acetyl-CoA. Pyruvate + CoA + NAD+ <=> Acetyl-CoA + CO2 + NADH + H+ (R00209, EC 1.2.1.104). Catalysed by pyruvate dehydrogenase E1 component: aceE (ACN19N_00705); dihydrolipoyl dehydrogenase: lpdA (ACN19N_11340).
* L-Glutamate <=> L-Glutamine. 2 L-Glutamate + NADP+ <=> L-Glutamine + 2-Oxoglutarate + NADPH + H+ (R00114, EC 1.4.1.13). Catalysed by glutamate synthase (NADPH) large chain: gltB; glutamate synthase (NADPH) small chain: ACN19N_01395.
* 2-Oxoglutarate <=> Succinyl-CoA. 2-Oxoglutarate + CoA + NAD+ <=> Succinyl-CoA + CO2 + NADH + H+ (R08549, EC 1.2.1.105). Catalysed by dihydrolipoyl dehydrogenase: lpdA; 2-oxoglutarate dehydrogenase E2 component (dihydrolipoamide succinyltransferase): odhB (ACN19N_11345).
* 4-Aminobutanoate <=> Succinate semialdehyde. 4-Aminobutanoate + 2-Oxoglutarate <=> Succinate semialdehyde + L-Glutamate (R01648, EC 2.6.1.19). Catalysed by 4-aminobutyrate aminotransferase: gabT (ACN19N_00890).
* L-Glutamate <=> L-Glutamyl-tRNA(Glu). tRNA(Glu) + L-Glutamate + ATP <=> L-Glutamyl-tRNA(Glu) + Diphosphate + AMP (R05578, EC 6.1.1.17). Catalysed by glutamyl-tRNA synthetase: gltX (ACN19N_01295).
* L-Glutamyl-tRNA(Glu) <=> (S)-4-Amino-5-oxopentanoate. L-Glutamyl-tRNA(Glu) + NADPH + H+ <=> (S)-4-Amino-5-oxopentanoate + tRNA(Glu) + NADP+ (R04109, EC 1.2.1.70). Catalysed by glutamyl-tRNA reductase: hemA (ACN19N_03725).
* 5-Aminolevulinate <=> Porphobilinogen. 2 5-Aminolevulinate <=> Porphobilinogen + 2 H2O (R00036, EC 4.2.1.24). Catalysed by porphobilinogen synthase: hemB (ACN19N_04040).
* Porphobilinogen <=> Hydroxymethylbilane. 4 Porphobilinogen + H2O <=> Hydroxymethylbilane + 4 Ammonia (R00084, EC 2.5.1.61). Catalysed by hydroxymethylbilane synthase: hemC (ACN19N_14355).
* Uroporphyrinogen III <=> Precorrin 2. 2 S-Adenosyl-L-methionine + Uroporphyrinogen III <=> 2 S-Adenosyl-L-homocysteine + Precorrin 2 (R03194, EC 2.1.1.107). Catalysed by uroporphyrin-III C-methyltransferase / precorrin-2 dehydrogenase / sirohydrochlorin ferrochelatase: cysG (ACN19N_11470).
* Precorrin 2 <=> Sirohydrochlorin. Precorrin 2 + NAD+ <=> Sirohydrochlorin + NADH + H+ (R03947, EC 1.3.1.76). Catalysed by uroporphyrin-III C-methyltransferase / precorrin-2 dehydrogenase / sirohydrochlorin ferrochelatase: cysG.
* D-Ribose 5-phosphate <=> 5-Phospho-alpha-D-ribose 1-diphosphate. ATP + D-Ribose 5-phosphate <=> AMP + 5-Phospho-alpha-D-ribose 1-diphosphate (R01049, EC 2.7.6.1). Catalysed by ribose-phosphate pyrophosphokinase: ACN19N_03685.
* L-Serine <=> O-Acetyl-L-serine. L-Serine + Acetyl-CoA <=> O-Acetyl-L-serine + CoA (R00586, EC 2.3.1.30). Catalysed by serine O-acetyltransferase: cysE (ACN19N_09300).
* Hydrogen sulfide + O-Acetyl-L-serine <=> Acetate + L-Cysteine. O-Acetyl-L-serine + Hydrogen sulfide <=> L-Cysteine + Acetate (R00897, EC 2.5.1.47). Catalysed by cysteine synthase: cysK (ACN19N_14735).
* L-Serine <=> 5,10-Methylenetetrahydromethanopterin. L-Serine + 5,6,7,8-Tetrahydromethanopterin <=> 5,10-Methylenetetrahydromethanopterin + Glycine + H2O (R09099, EC 2.1.2.1). Catalysed by glycine hydroxymethyltransferase: glyA.
* 2-Phospho-D-glycerate <=> 3-Phospho-D-glycerate (R01518, EC 5.4.2.12). Catalysed by 2,3-bisphosphoglycerate-independent phosphoglycerate mutase: gpmI (ACN19N_14490).
* 4-Maleylacetoacetate <=> 4-Fumarylacetoacetate (R03181, EC 5.2.1.2). Catalysed by maleylacetoacetate isomerase: maiA (ACN19N_08700).
* S-(Hydroxymethyl)glutathione <=> S-Formylglutathione. S-(Hydroxymethyl)glutathione + NAD+ <=> S-Formylglutathione + NADH + H+ (R06983, EC 1.1.1.284). Catalysed by S-(hydroxymethyl)glutathione dehydrogenase / alcohol dehydrogenase: ACN19N_15905.
* S-Formylglutathione <=> Formate. S-Formylglutathione + H2O <=> Formate + Glutathione (R00527, EC 3.1.2.12). Catalysed by S-formylglutathione hydrolase: fghA (ACN19N_03005).
* 3-Hydroxypimeloyl-CoA <=> 3-Oxopimeloyl-CoA. 3-Hydroxypimeloyl-CoA + NAD+ <=> 3-Oxopimeloyl-CoA + NADH + H+ (R05305, EC 1.1.1.35). Catalysed by 3-hydroxyacyl-CoA dehydrogenase / enoyl-CoA hydratase / 3-hydroxybutyryl-CoA epimerase / enoyl-CoA isomerase: fadB.
* 3-Oxopimeloyl-CoA <=> Glutaryl-CoA. 3-Oxopimeloyl-CoA + CoA <=> Glutaryl-CoA + Acetyl-CoA (R05586, EC 2.3.1.16). Catalysed by acetyl-CoA acyltransferase: fadA.
* D-Glucose 1-phosphate <=> UDP-glucose. UTP + D-Glucose 1-phosphate <=> Diphosphate + UDP-glucose (R00289, EC 2.7.7.9). Catalysed by UTP--glucose-1-phosphate uridylyltransferase: galU (ACN19N_15215).
* O-Phospho-L-serine <=> L-Serine. O-Phospho-L-serine + H2O <=> L-Serine + Orthophosphate (R00582, EC 3.1.3.3). Catalysed by phosphoserine phosphatase: serB (ACN19N_00355); phosphoserine / homoserine phosphotransferase: thrH (ACN19N_11855).
* Ethanol <=> Acetaldehyde. Ethanol + NADP+ <=> Acetaldehyde + NADPH + H+ (R00746, EC 1.1.1.2). Catalysed by alcohol/geraniol dehydrogenase (NADP+): ahr (ACN19N_00220).
* Ethanol <=> Acetaldehyde. Ethanol + NAD+ <=> Acetaldehyde + NADH + H+ (R00754, EC 1.1.1.1). Catalysed by S-(hydroxymethyl)glutathione dehydrogenase / alcohol dehydrogenase: ACN19N_15905.
* Pyridoxamine <=> Pyridoxal. Pyridoxamine + H2O + Oxygen <=> Pyridoxal + Ammonia + Hydrogen peroxide (R01710, EC 1.4.3.5). Catalysed by pyridoxamine 5'-phosphate oxidase: pdxH (ACN19N_00740).
* Pyridoxine <=> Pyridoxal. Pyridoxine + Oxygen <=> Pyridoxal + Hydrogen peroxide (R01711, EC 1.4.3.5). Catalysed by pyridoxamine 5'-phosphate oxidase: pdxH.
* L-Homoserine <=> O-Phospho-L-homoserine. ATP + L-Homoserine <=> ADP + O-Phospho-L-homoserine (R01771, EC 2.7.1.39). Catalysed by phosphoserine / homoserine phosphotransferase: thrH.
* O-Phospho-L-homoserine <=> L-Threonine. O-Phospho-L-homoserine + H2O <=> L-Threonine + Orthophosphate (R01466, EC 4.2.3.1). Catalysed by threonine synthase: thrC (ACN19N_14455).
* L-Homoserine <=> O-Succinyl-L-homoserine. Succinyl-CoA + L-Homoserine <=> CoA + O-Succinyl-L-homoserine (R01777, EC 2.3.1.46). Catalysed by homoserine O-acetyltransferase/O-succinyltransferase: metX (ACN19N_02245).
* N-Succinyl-LL-2,6-diaminoheptanedioate <=> LL-2,6-Diaminoheptanedioate. N-Succinyl-LL-2,6-diaminoheptanedioate + H2O <=> Succinate + LL-2,6-Diaminoheptanedioate (R02734, EC 3.5.1.18). Catalysed by succinyl-diaminopimelate desuccinylase: dapE (ACN19N_12060).
* LL-2,6-Diaminoheptanedioate <=> meso-2,6-Diaminoheptanedioate (R02735, EC 5.1.1.7). Catalysed by diaminopimelate epimerase: dapF (ACN19N_10705).
* Geraniol <=> Geranial. Geraniol + NADP+ <=> Geranial + NADPH + H+ (R03581, EC 1.1.1.183). Catalysed by alcohol/geraniol dehydrogenase (NADP+): ahr.
* 7-Methyl-3-oxo-6-octenoyl-CoA <=> 5-Methylhex-4-enoyl-CoA + Acetyl-CoA. 7-Methyl-3-oxo-6-octenoyl-CoA + CoA <=> 5-Methylhex-4-enoyl-CoA + Acetyl-CoA (R08091, EC 2.3.1.16). Catalysed by acetyl-CoA acyltransferase: fadA.
* (2E)-5-Methylhexa-2,4-dienoyl-CoA <=> 3-Hydroxy-5-methylhex-4-enoyl-CoA. (2E)-5-Methylhexa-2,4-dienoyl-CoA + H2O <=> 3-Hydroxy-5-methylhex-4-enoyl-CoA (R08093, EC 4.2.1.17). Catalysed by 3-hydroxyacyl-CoA dehydrogenase / enoyl-CoA hydratase / 3-hydroxybutyryl-CoA epimerase / enoyl-CoA isomerase: fadB.
* 3-Hydroxy-5-methylhex-4-enoyl-CoA <=> 5-Methyl-3-oxo-4-hexenoyl-CoA. 3-Hydroxy-5-methylhex-4-enoyl-CoA + NAD+ <=> 5-Methyl-3-oxo-4-hexenoyl-CoA + NADH + H+ (R08094, EC 1.1.1.35). Catalysed by 3-hydroxyacyl-CoA dehydrogenase / enoyl-CoA hydratase / 3-hydroxybutyryl-CoA epimerase / enoyl-CoA isomerase: fadB.
* 5-Methyl-3-oxo-4-hexenoyl-CoA <=> 3-Methylcrotonyl-CoA. 5-Methyl-3-oxo-4-hexenoyl-CoA + CoA <=> 3-Methylcrotonyl-CoA + Acetyl-CoA (R08095, EC 2.3.1.16). Catalysed by acetyl-CoA acyltransferase: fadA.
* O-Phospho-L-serine <=> 3-Phosphonooxypyruvate. O-Phospho-L-serine + 2-Oxoglutarate <=> 3-Phosphonooxypyruvate + L-Glutamate (R04173, EC 2.6.1.52). Catalysed by phosphoserine aminotransferase: serC (ACN19N_10635).
* 2,3,4,5-Tetrahydrodipicolinate <=> (2S,4S)-4-Hydroxy-2,3,4,5-tetrahydrodipicolinate. 2,3,4,5-Tetrahydrodipicolinate + NAD+ + H2O <=> (2S,4S)-4-Hydroxy-2,3,4,5-tetrahydrodipicolinate + NADH + H+ (R04198, EC 1.17.1.8). Catalysed by 4-hydroxy-tetrahydrodipicolinate reductase: dapB (ACN19N_00195).
* 2,3,4,5-Tetrahydrodipicolinate <=> (2S,4S)-4-Hydroxy-2,3,4,5-tetrahydrodipicolinate. 2,3,4,5-Tetrahydrodipicolinate + NADP+ + H2O <=> (2S,4S)-4-Hydroxy-2,3,4,5-tetrahydrodipicolinate + NADPH + H+ (R04199, EC 1.17.1.8). Catalysed by 4-hydroxy-tetrahydrodipicolinate reductase: dapB.
* 2,3,4,5-Tetrahydrodipicolinate <=> N-Succinyl-2-L-amino-6-oxoheptanedioate. Succinyl-CoA + 2,3,4,5-Tetrahydrodipicolinate + H2O <=> CoA + N-Succinyl-2-L-amino-6-oxoheptanedioate (R04365, EC 2.3.1.117). Catalysed by 2,3,4,5-tetrahydropyridine-2,6-dicarboxylate N-succinyltransferase: dapD (ACN19N_10345).
* trans-3-Chloro-2-propene-1-ol <=> trans-3-Chloroallyl aldehyde. trans-3-Chloro-2-propene-1-ol + NAD+ <=> trans-3-Chloroallyl aldehyde + NADH + H+ (R05233, EC 1.1.1.1). Catalysed by S-(hydroxymethyl)glutathione dehydrogenase / alcohol dehydrogenase: ACN19N_15905.
* cis-3-Chloro-2-propene-1-ol <=> cis-3-Chloroallyl aldehyde. cis-3-Chloro-2-propene-1-ol + NAD+ <=> cis-3-Chloroallyl aldehyde + NADH + H+ (R05234, EC 1.1.1.1). Catalysed by S-(hydroxymethyl)glutathione dehydrogenase / alcohol dehydrogenase: ACN19N_15905.
* Benzoylacetyl-CoA <=> Benzoyl-CoA. Benzoylacetyl-CoA + CoA <=> Benzoyl-CoA + Acetyl-CoA (R05506, EC 2.3.1.16). Catalysed by acetyl-CoA acyltransferase: fadA.
* 1-Hydroxymethylnaphthalene <=> 1-Naphthaldehyde. 1-Hydroxymethylnaphthalene + NAD+ <=> 1-Naphthaldehyde + NADH + H+ (R06917, EC 1.1.1.1). Catalysed by S-(hydroxymethyl)glutathione dehydrogenase / alcohol dehydrogenase: ACN19N_15905.
* (2-Naphthyl)methanol <=> 2-Naphthaldehyde. (2-Naphthyl)methanol + NAD+ <=> 2-Naphthaldehyde + NADH + H+ (R06927, EC 1.1.1.1). Catalysed by S-(hydroxymethyl)glutathione dehydrogenase / alcohol dehydrogenase: ACN19N_15905.
* Nerol <=> cis-Citral. Nerol + NADP+ <=> cis-Citral + NADPH + H+ (R08083, EC 1.1.1.183). Catalysed by alcohol/geraniol dehydrogenase (NADP+): ahr.
* Methanesulfonic acid <=> Sulfite. Methanesulfonic acid + Reduced FMN + Oxygen <=> FMN + Sulfite + H2O + Formaldehyde (R10206, EC 1.14.14.34, 1.14.14.5). Catalysed by alkanesulfonate monooxygenase: ssuD (ACN19N_15400).
* 3,24-Dioxocholest-4-en-26-oyl-CoA <=> 3-Oxochol-4-en-24-oyl-CoA. 3,24-Dioxocholest-4-en-26-oyl-CoA + CoA <=> 3-Oxochol-4-en-24-oyl-CoA + Propanoyl-CoA (R13467, EC 2.3.1.16). Catalysed by acetyl-CoA acyltransferase: fadA.
* 3,22-Dioxochol-4-en-24-oyl-CoA <=> 3-Oxopregnene-20-carboxyl-CoA. 3,22-Dioxochol-4-en-24-oyl-CoA + CoA <=> 3-Oxopregnene-20-carboxyl-CoA + Acetyl-CoA (R13471, EC 2.3.1.16). Catalysed by acetyl-CoA acyltransferase: fadA.
* 3-[(3aS,4S,5R,7aS)-5-Hydroxy-7a-methyl-1-oxooctahydro-1H-inden-4-yl]-3-oxopropanoyl-CoA <=> (3aS,4S,5R,7aS)-5-Hydroxy-7a-methyl-1-oxooctahydro-1H-indene-4-carboxyl-CoA + Acetyl-CoA. 3-[(3aS,4S,5R,7aS)-5-Hydroxy-7a-methyl-1-oxooctahydro-1H-inden-4-yl]-3-oxopropanoyl-CoA + CoA <=> (3aS,4S,5R,7aS)-5-Hydroxy-7a-methyl-1-oxooctahydro-1H-indene-4-carboxyl-CoA + Acetyl-CoA (R13479, EC 2.3.1.16). Catalysed by acetyl-CoA acyltransferase: fadA.
* 9-Carboxy-6-methyl-3,7-dioxononanoyl-CoA <=> 7-Carboxy-4-methyl-5-oxoheptanoyl-CoA. 9-Carboxy-6-methyl-3,7-dioxononanoyl-CoA + CoA <=> 7-Carboxy-4-methyl-5-oxoheptanoyl-CoA + Acetyl-CoA (R13483, EC 2.3.1.16). Catalysed by acetyl-CoA acyltransferase: fadA.

Other genes on the map
* prpB (ACN19N_15180): methylisocitrate lyase [K03417; EC 4.1.3.30]
* fdx (ACN19N_09615): ferredoxin, 2Fe-2S [K04755]
* sfnG (ACN19N_00810): dimethylsulfone monooxygenase [K17228; EC 1.14.14.35]

Modules complete in this genome
* Pentose phosphate pathway, non-oxidative phase, fructose-6P => ribose-5P (M00007)
* Phosphate acetyltransferase-acetate kinase pathway, acetyl-CoA => acetate (M00579)
* Methylcitrate cycle (M00982)
